Xylan Metabolism in an organism or community that the file does not name
Subsystem of GCF_001422545 (apachecolab/GEM-Generation-Pipeline), a genome-scale metabolic model of an organism or community that the file does not name. It holds 4 reactions and 1 gene.
The model file names no subsystems; reactions are grouped by the subsystem or pathway that their identifiers have in BiGG, VMH, KEGG or MetaCyc, so a group may be only a fragment of its pathway.

1. Alpha-glucuronidase, de-branching xylan
   H2O + Xylan (4 backbone units, 1 glcur side chain) <-> D-Glucuronate + Xylotetraose  (cytosol)

2. Exo-xylosidase
   3 H2O + Xylotetraose <-> 4 D-Xylose  (cytosol)
   Genes: WP_056848698.1

3. Exo-xylosidase
   2 H2O + Xylotriose <-> 3 D-Xylose  (cytosol)
   Genes: WP_056848698.1

4. Exo-xylosidase
   H2O + Xylobiose <-> 2 D-Xylose  (cytosol)
   Genes: WP_056848698.1